Degradation of aromatic compounds - Gavia stellata (red-throated loon)
KEGG pathway gste01220
Organism: Gavia stellata (red-throated loon) (Eukaryotes > Animals > Birds > other Neoaves)
Projected from a reference pathway through KEGG orthologs, so not all of it need apply to this organism.
Only part of this genome's gene assignments is listed here.
Class: Pathway map

Microorganisms are known to be capable of degrading diverse chemical substances including man-made chemicals in the environment that are mostly aromatic compounds. This diagram illustrates combination patterns of reaction modules for biodegradation of aromatic compounds, consisting of three main types of ring dihydroxylation modules, followed by meta- or ortho-cleavage modules, together with an optional preprocessing module for converting methyl group to carboxyl group on the aromatic ring.

Reactions
- epsilon-Caprolactone => 6-Hydroxyhexanoic acid. epsilon-Caprolactone + H2O <=> 6-Hydroxyhexanoic acid (R03751, EC 3.1.1.17). Catalysed by gluconolactonase: 104261211, 104261212.
- 6-Hydroxyhexanoic acid => Adipate semialdehyde. 6-Hydroxyhexanoic acid + NADP+ <=> Adipate semialdehyde + NADPH + H+ (R05231, EC 1.1.1.2). Catalysed by alcohol dehydrogenase (NADP+): AKR1A1 (104257466).
- 1-Hydroxymethylnaphthalene => 1-Naphthaldehyde. 1-Hydroxymethylnaphthalene + NAD+ <=> 1-Naphthaldehyde + NADH + H+ (R06917, EC 1.1.1.1). Catalysed by S-(hydroxymethyl)glutathione dehydrogenase / alcohol dehydrogenase: ADH5 (104254530).
- (2-Naphthyl)methanol => 2-Naphthaldehyde. (2-Naphthyl)methanol + NAD+ <=> 2-Naphthaldehyde + NADH + H+ (R06927, EC 1.1.1.1). Catalysed by S-(hydroxymethyl)glutathione dehydrogenase / alcohol dehydrogenase: ADH5.
